One subsystem of SRR9220588.asm1 (Gibbons-Lab/2021_microbiome_course_data), a genome-scale metabolic model of an organism or community that the file does not name: 3 reactions and 10 genes.
The model file names no subsystems; reactions are grouped by the subsystem or pathway that their identifiers have in BiGG, VMH, KEGG or MetaCyc, so a group may be only a fragment of its pathway.

reaction | equation | compartment | EC | gene rule | PMID
Potassium transport out via proton antiport | H+ [extracellular space] + Potassium [cytosol] => H+ [cytosol] + Potassium [extracellular space] | several | - | k141_77_22 | -
Nitrite transport, extracellular | Nitrite [cytosol] <=> Nitrite [extracellular space] | several | - | k141_128_42 or k141_128_61 or k141_156_30 or k141_48_5 or k141_56_12 | -
Cation Diffusion Facilitator (Cdf) Tcdb:2.A.4.2.3 | Zinc [extracellular space] => Zinc [cytosol] | several | - | k141_137_12 or k141_43_34 or k141_74_16 or k141_78_50 | -

Genes: k141_77_22, k141_128_42, k141_128_61, k141_156_30, k141_48_5, k141_56_12, k141_137_12, k141_43_34, k141_74_16, k141_78_50

Subsystem: Channel-type facilitator